ARA (lmarmiesse/TIMViz): triacylglycerol biosynthesis
Organism: Arabidopsis thaliana
5 reactions and 66 genes.

reaction | equation | compartment | EC | gene rule | PMID
RXN-1381 | Fatty-Acyl-CoA + sn-glycerol-3-phosphate -> CoA + a 1-acyl-sn-glycerol 3-phosphate | cytosol | 2.3.1.15 | ATS1 or GPAT2 or GPAT3 or AT3G11325 or GPAT9 or GQT-1133 or G-11896 or GPAT7 or GPAT6 or GPAT1 or GPAT4 or GPAT5 or GPAT8 or ATS1 or GPAT2 or GPAT3 or AT3G11325 or GPAT9 or GQT-1133 or G-11896 or GPAT7 or GPAT6 or GPAT1 or GPAT4 or GPAT5 or GPAT8 | -
RXN-1623 | Fatty-Acyl-CoA + a 1-acyl-sn-glycerol 3-phosphate -> CoA + a 1,2-diacyl-sn-glycerol 3-phosphate | cytosol | 2.3.1.51 | GPAT7 or GPAT5 or LPLAT2 or LPAT4 or LPAT5 or AT4G24160 or LPLAT1 or GQT-2611 or GQT-2282 or GQT-2281 or GQT-2280 or GQT-2279 or GQT-900 or LPAT3 or LPAT2 or ATS2 or GPAT7 or GPAT5 or LPLAT2 or LPAT4 or LPAT5 or AT4G24160 or LPLAT1 or GQT-2611 or GQT-2282 or GQT-2281 or GQT-2280 or GQT-2279 or GQT-900 or LPAT3 or LPAT2 or ATS2 | -
PHOSPHATIDATE-PHOSPHATASE-RXN | H2O + a 1,2-diacyl-sn-glycerol 3-phosphate -> a 1,2-diacyl-sn-glycerol + pI | cytosol | 3.1.3.4 | GQT-3368 or SPP1 or LPP4 or GQT-2512 or GQT-2138 or GQT-2137 or GQT-1635 or GQT-1074 or GQT-1073 or GQT-1072 or GQT-1071 or GQT-668 or GQT-602 or GQT-204 or GQT-60 or PAP1 or LPPepsilon2 or LPPgamma or LPPepsilon1 or PAH2 or PAH1 or unknown gene or LPP3 | -
RXN-12383 | 2 a 1,2-diacyl-sn-glycerol -> Triacylglycerols + a 2-monoglyceride | cytosol | - | - | -
DIACYLGLYCEROL-O-ACYLTRANSFERASE-RXN | a 1,2-diacyl-sn-glycerol + an acyl-CoA -> CoA + Triacylglycerols | cytosol | 2.3.1.20 | WSD1 or DGAT2 or GQT-2840 or GQT-2839 or GQT-2838 or GQT-2543 or GQT-2542 or GQT-2084 or GQT-1821 or GQT-1655 or GQT-1490 or GQT-1489 or GQT-1009 or GQT-560 or GQT-478 or GQT-90 or TAG1 | -